One subsystem of C_symbiosum (DriesClose/Validation-PaRMMoSaHN), a genome-scale metabolic model of an organism or community that the file does not name: 3 reactions and 1 gene.

1. adenosylcobyric acid synthase (glutamine-hydrolysing), EC 6.3.5.10
   4 H2O + 4 ATP + 4 L-Glutamine + Adenosyl cobyrinate diamide → 4 Phosphate + 4 H+ + 4 ADP + 4 L-Glutamate + Adenosylcobyric acid  (cytosol)

2. adenosylcobyric acid:(R)-1-aminopropan-2-yl phosphate ligase, EC 6.3.1.10
   ATP + Adenosylcobyric acid + (R)-1-Aminopropan-2-yl phosphate → Phosphate + H+ + ADP + Adenosyl cobinamide phosphate  (cytosol)
   Genes: NOEMGP_03120

3. adenosylcobyric acid:(R)-1-aminopropan-2-ol ligase (ADP-forming), EC 6.3.1.10
   ATP + Adenosylcobyric acid + 1-Aminopropan-2-ol → Phosphate + H+ + ADP + Adenosyl cobinamide  (cytosol)
   Genes: NOEMGP_03120

Subsystem: adenosylcobinamide-GDP biosynthesis from cobyrinate a,c-diamide